AGORA2 Staphylococcus aureus M0330: Pyrimidine catabolism
Organism: Staphylococcus aureus M0330
10 reactions and 4 genes.

1. DCMP Deaminase, EC 3.5.4.12
   dCMP + H2O + H+ ⇌ dUMP + Ammonium  (cytosol)
   Genes: SYM_RS14870

2. 5-Nucleotidase (dUMP), EC 3.1.3.5, 3.1.3.89
   dUMP + H2O → Deoxyuridine + phosphate  (cytosol)
   Genes: SYM_RS07395

3. 5-Nucleotidase (UMP), EC 3.1.3.5
   H2O + UMP → phosphate + Uridine  (cytosol)
   Genes: SYM_RS07395

4. Pyrimidine-Nucleoside Phosphorylase (Uracil), EC 2.4.2.2, 2.4.2.3
   phosphate + Uridine ⇌ alpha-D-Ribose 1-phosphate + uracil  (cytosol)
   Genes: SYM_RS04430

5. pyrimidine nucleoside phosphorylase cytosine, EC 2.4.2.2
   cytosine + alpha-D-Ribose 1-phosphate ⇌ Cytidine + phosphate  (cytosol)
   Genes: SYM_RS04430

6. Cytidine Deaminase, EC 3.5.4.5
   Cytidine + H2O + H+ → Ammonium + Uridine  (cytosol)
   Genes: SYM_RS14770

7. 5-Nucleotidase (dCMP), EC 3.1.3.5, 3.1.3.89
   dCMP + H2O → Deoxycytidine + phosphate  (cytosol)
   Genes: SYM_RS07395

8. Deoxycytidine Deaminase, EC 3.5.4.5
   Deoxycytidine + H2O + H+ → Deoxyuridine + Ammonium  (cytosol)
   Genes: SYM_RS14770

9. 5-Nucleotidase (CMP), EC 3.1.3.5, 3.1.3.91
   CMP + H2O → Cytidine + phosphate  (cytosol)
   Genes: SYM_RS07395

10. 5-Nucleotidase (dTMP), EC 3.1.3.35, 3.1.3.5, 3.1.3.89
   dTMP + H2O → phosphate + Thymidine  (cytosol)
   Genes: SYM_RS07395